BbovisT2Bo (maureencarey/paradigm): Cholesterol metabolism
Organism: an organism or community that the file does not name
5 reactions and 3 genes.
The model file names no subsystems; reactions are grouped by the subsystem or pathway that their identifiers have in BiGG, VMH, KEGG or MetaCyc, so a group may be only a fragment of its pathway.

- 2 H+ + Lanosterol + 3 NADPH + 3 O2 → 4 4 dimethylcholesta 8 14 24 trienol + Formate + 4 H2O + 3 NADP+ in the cytoplasm. Cytochrome P450 lanosterol 14 alpha demethylase  NADP, encoded by BBOV_IV009350-t26_1-p1. MetaNetX MNXR101115.
- Farnesyl diphosphate + Isopentenyl diphosphate → Geranylgeranyl diphosphate + Diphosphate in the cytoplasm. Farnesyltranstransferase (EC 2.5.1.29), encoded by BBOV_IV002310-t26_1-p1. Rhea 17655, 17656; KEGG R02061; MetaNetX MNXR99650.
- 5alpha-cholest-8-en-3beta-ol → 5alpha-Cholest-7-en-3beta-ol in the cytoplasm. 5alpha-cholest-7-en-3beta-ol delta7-delta8-isomerase (EC 5.3.3.5), encoded by BBOV_III004020-t26_1-p1. MetaNetX MNXR96687.
- Zymosterol → 5alpha-Cholesta-7,24-dien-3beta-ol in the cytoplasm. Delta8,24-cholestadien-3beta-ol delta7-delta8-isomerase (EC 5.3.3.5), encoded by BBOV_III004020-t26_1-p1. MetaNetX MNXR96689.
- H+ + NADPH + O2 + Squalene → S Squalene 2 3 epoxide + H2O + NADP+ in the cytoplasm. Squalene monooxygenase (EC 1.14.14.17, 1.14.99.7), no gene assigned. KEGG R02874; MetaNetX MNXR104447.

Genes: BBOV_IV009350-t26_1-p1, BBOV_IV002310-t26_1-p1, BBOV_III004020-t26_1-p1